Pathway: Biosynthesis of secondary metabolites - Rhizobium sullae (part 1 of 3)
KEGG pathway rsul01110
Organism: Rhizobium sullae (Prokaryotes > Bacteria > Alphaproteobacteria > Rhizobium)
Genes are placed on KEGG's reference pathway by orthology. The organism may not use every step.
Class: Pathway map

Valine/isoleucine biosynthesis, pyruvate => valine / 2-oxobutanoate => isoleucine (module M00019, complete in this genome):
1) Pyruvate <=> (S)-2-Acetolactate. (S)-2-Acetolactate + CO2 <=> 2 Pyruvate (R00226, EC 2.2.1.6). Catalysed by acetolactate synthase I/II/III large subunit: N2599_05175, N2599_06190, N2599_29260, N2599_31560; acetolactate synthase I/III small subunit: ilvN (N2599_06195).
2) (S)-2-Acetolactate <=> 3-Hydroxy-3-methyl-2-oxobutanoic acid (R05071, EC 1.1.1.86). Catalysed by ketol-acid reductoisomerase: ilvC (N2599_06355).
3) 3-Hydroxy-3-methyl-2-oxobutanoic acid <=> (R)-2,3-Dihydroxy-3-methylbutanoate. (R)-2,3-Dihydroxy-3-methylbutanoate + NADP+ <=> 3-Hydroxy-3-methyl-2-oxobutanoic acid + NADPH + H+ (R04440, EC 1.1.1.86). Catalysed by ketol-acid reductoisomerase: ilvC.
- Alternative to steps 2-3: (S)-2-Acetolactate => (R)-2,3-Dihydroxy-3-methylbutanoate. (R)-2,3-Dihydroxy-3-methylbutanoate + NADP+ <=> (S)-2-Acetolactate + NADPH + H+ (R04439, EC 1.1.1.86). Catalysed by ketol-acid reductoisomerase: ilvC.
4) (R)-2,3-Dihydroxy-3-methylbutanoate <=> 3-Methyl-2-oxobutanoic acid. (R)-2,3-Dihydroxy-3-methylbutanoate <=> 3-Methyl-2-oxobutanoic acid + H2O (R04441, EC 4.2.1.9). Catalysed by dihydroxy-acid dehydratase: ilvD (N2599_09910).
5) 3-Methyl-2-oxobutanoic acid <=> L-Valine. L-Valine + 2-Oxoglutarate <=> 3-Methyl-2-oxobutanoic acid + L-Glutamate (R01214, EC 2.6.1.42). Catalysed by branched-chain amino acid aminotransferase: N2599_03320, N2599_11195.
6) New starting compound: 2-Oxobutanoate <=> (S)-2-Aceto-2-hydroxybutanoate. Pyruvate + 2-Oxobutanoate <=> (S)-2-Aceto-2-hydroxybutanoate + CO2 (R08648, EC 2.2.1.6). Catalysed by acetolactate synthase I/II/III large subunit: N2599_05175, N2599_06190, N2599_29260, N2599_31560; acetolactate synthase I/III small subunit: ilvN.
7) (S)-2-Aceto-2-hydroxybutanoate <=> (R)-3-Hydroxy-3-methyl-2-oxopentanoate (R05069, EC 1.1.1.86). Catalysed by ketol-acid reductoisomerase: ilvC.
8) (R)-3-Hydroxy-3-methyl-2-oxopentanoate <=> (R)-2,3-Dihydroxy-3-methylpentanoate. (R)-2,3-Dihydroxy-3-methylpentanoate + NADP+ <=> (R)-3-Hydroxy-3-methyl-2-oxopentanoate + NADPH + H+ (R05068, EC 1.1.1.86). Catalysed by ketol-acid reductoisomerase: ilvC.
9) (R)-2,3-Dihydroxy-3-methylpentanoate <=> (S)-3-Methyl-2-oxopentanoic acid. (R)-2,3-Dihydroxy-3-methylpentanoate <=> (S)-3-Methyl-2-oxopentanoic acid + H2O (R05070, EC 4.2.1.9). Catalysed by dihydroxy-acid dehydratase: ilvD.
10) (S)-3-Methyl-2-oxopentanoic acid <=> L-Isoleucine. L-Isoleucine + 2-Oxoglutarate <=> (S)-3-Methyl-2-oxopentanoic acid + L-Glutamate (R02199, EC 2.6.1.42). Catalysed by branched-chain amino acid aminotransferase: N2599_03320, N2599_11195.

Histidine biosynthesis, PRPP => histidine (module M00026, complete in this genome):
1) 5-Phospho-alpha-D-ribose 1-diphosphate <=> 1-(5-Phospho-D-ribosyl)-ATP. 1-(5-Phospho-D-ribosyl)-ATP + Diphosphate <=> ATP + 5-Phospho-alpha-D-ribose 1-diphosphate (R01071, EC 2.4.2.17). Catalysed by ATP phosphoribosyltransferase: hisG (N2599_02065); ATP phosphoribosyltransferase regulatory subunit: N2599_02060.
2) 1-(5-Phospho-D-ribosyl)-ATP <=> Phosphoribosyl-AMP. 1-(5-Phospho-D-ribosyl)-ATP + H2O <=> Phosphoribosyl-AMP + Diphosphate (R04035, EC 3.6.1.31). Catalysed by phosphoribosyl-ATP pyrophosphohydrolase: N2599_18255.
3) Phosphoribosyl-AMP <=> 5-(5-Phospho-D-ribosylaminoformimino)-1-(5-phosphoribosyl)-imidazole-4-carboxamide. Phosphoribosyl-AMP + H2O <=> 5-(5-Phospho-D-ribosylaminoformimino)-1-(5-phosphoribosyl)-imidazole-4-carboxamide (R04037, EC 3.5.4.19). Catalysed by phosphoribosyl-AMP cyclohydrolase: hisI (N2599_08205), hisI (N2599_19960).
4) 5-(5-Phospho-D-ribosylaminoformimino)-1-(5-phosphoribosyl)-imidazole-4-carboxamide <=> N-(5'-Phospho-D-1'-ribulosylformimino)-5-amino-1-(5''-phospho-D-ribosyl)-4-imidazolecarboxamide (R04640, EC 5.3.1.16). Catalysed by phosphoribosylformimino-5-aminoimidazole carboxamide ribotide isomerase: hisA (N2599_18265).
5) N-(5'-Phospho-D-1'-ribulosylformimino)-5-amino-1-(5''-phospho-D-ribosyl)-4-imidazolecarboxamide <=> D-erythro-1-(Imidazol-4-yl)glycerol 3-phosphate. N-(5'-Phospho-D-1'-ribulosylformimino)-5-amino-1-(5''-phospho-D-ribosyl)-4-imidazolecarboxamide + L-Glutamine <=> D-erythro-1-(Imidazol-4-yl)glycerol 3-phosphate + 1-(5'-Phosphoribosyl)-5-amino-4-imidazolecarboxamide + L-Glutamate (R04558, EC 4.3.2.10). Catalysed by imidazole glycerol-phosphate synthase subunit HisF: hisF (N2599_18260); imidazole glycerol-phosphate synthase subunit HisH: hisH (N2599_18270).
6) D-erythro-1-(Imidazol-4-yl)glycerol 3-phosphate <=> 3-(Imidazol-4-yl)-2-oxopropyl phosphate. D-erythro-1-(Imidazol-4-yl)glycerol 3-phosphate <=> 3-(Imidazol-4-yl)-2-oxopropyl phosphate + H2O (R03457, EC 4.2.1.19). Catalysed by imidazoleglycerol-phosphate dehydratase: hisB (N2599_18280).
7) 3-(Imidazol-4-yl)-2-oxopropyl phosphate <=> L-Histidinol phosphate. L-Histidinol phosphate + 2-Oxoglutarate <=> 3-(Imidazol-4-yl)-2-oxopropyl phosphate + L-Glutamate (R03243, EC 2.6.1.9). Catalysed by histidinol-phosphate aminotransferase: N2599_04075, hisC (N2599_16225).
8) L-Histidinol phosphate <=> L-Histidinol. L-Histidinol phosphate + H2O <=> L-Histidinol + Orthophosphate (R03013, EC 3.1.3.15). Catalysed by histidinol-phosphatase: hisN (N2599_14840).
9) L-Histidinol <=> L-Histidinal. L-Histidinol + NAD+ <=> L-Histidinal + NADH + H+ (R03012, EC 1.1.1.23). Catalysed by histidinol dehydrogenase: hisD (N2599_01085).
10) L-Histidinal <=> L-Histidine. L-Histidinal + H2O + NAD+ <=> L-Histidine + NADH + H+ (R01163, EC 1.1.1.23). Catalysed by histidinol dehydrogenase: hisD.

Shikimate pathway, phosphoenolpyruvate + erythrose-4P => chorismate (module M00022, complete in this genome):
1) Phosphoenolpyruvate + D-Erythrose 4-phosphate <=> 2-Dehydro-3-deoxy-D-arabino-heptonate 7-phosphate. Phosphoenolpyruvate + D-Erythrose 4-phosphate + H2O <=> 2-Dehydro-3-deoxy-D-arabino-heptonate 7-phosphate + Orthophosphate (R01826, EC 2.5.1.54). Catalysed by 3-deoxy-7-phosphoheptulonate synthase: N2599_07450.
2) 2-Dehydro-3-deoxy-D-arabino-heptonate 7-phosphate <=> 3-Dehydroquinate. 2-Dehydro-3-deoxy-D-arabino-heptonate 7-phosphate <=> 3-Dehydroquinate + Orthophosphate (R03083, EC 4.2.3.4). Catalysed by 3-dehydroquinate synthase: aroB (N2599_16300).
3) 3-Dehydroquinate <=> 3-Dehydroshikimate. 3-Dehydroquinate <=> 3-Dehydroshikimate + H2O (R03084, EC 4.2.1.10). Catalysed by 3-dehydroquinate dehydratase II: aroQ (N2599_10320).
4) 3-Dehydroshikimate <=> Shikimate. Shikimate + NADP+ <=> 3-Dehydroshikimate + NADPH + H+ (R02413, EC 1.1.1.25). Catalysed by shikimate dehydrogenase: N2599_18075.
5) Shikimate <=> Shikimate 3-phosphate. ATP + Shikimate <=> ADP + Shikimate 3-phosphate (R02412, EC 2.7.1.71). Catalysed by shikimate kinase: N2599_16305.
6) Shikimate 3-phosphate <=> 5-O-(1-Carboxyvinyl)-3-phosphoshikimate. Phosphoenolpyruvate + Shikimate 3-phosphate <=> Orthophosphate + 5-O-(1-Carboxyvinyl)-3-phosphoshikimate (R03460, EC 2.5.1.19). Catalysed by 3-phosphoshikimate 1-carboxyvinyltransferase: N2599_02370.
7) 5-O-(1-Carboxyvinyl)-3-phosphoshikimate <=> Chorismate. 5-O-(1-Carboxyvinyl)-3-phosphoshikimate <=> Chorismate + Orthophosphate (R01714, EC 4.2.3.5). Catalysed by chorismate synthase: aroC (N2599_02565).

Tryptophan biosynthesis, chorismate => tryptophan (module M00023, complete in this genome):
1) Chorismate <=> Anthranilate. Chorismate + Ammonia <=> Anthranilate + Pyruvate + H2O (R00985, EC 4.1.3.27). Catalysed by anthranilate synthase: N2599_11800. Alternatively: Chorismate + L-Glutamine <=> Anthranilate + Pyruvate + L-Glutamate (R00986, EC 4.1.3.27). Catalysed by anthranilate synthase: N2599_11800.
2) Anthranilate <=> N-(5-Phospho-D-ribosyl)anthranilate. N-(5-Phospho-D-ribosyl)anthranilate + Diphosphate <=> Anthranilate + 5-Phospho-alpha-D-ribose 1-diphosphate (R01073, EC 2.4.2.18). Catalysed by anthranilate phosphoribosyltransferase: trpD (N2599_08360).
3) N-(5-Phospho-D-ribosyl)anthranilate <=> 1-(2-Carboxyphenylamino)-1-deoxy-D-ribulose 5-phosphate (R03509, EC 5.3.1.24). Catalysed by phosphoribosylanthranilate isomerase: N2599_18150.
4) 1-(2-Carboxyphenylamino)-1-deoxy-D-ribulose 5-phosphate <=> Indoleglycerol phosphate. 1-(2-Carboxyphenylamino)-1-deoxy-D-ribulose 5-phosphate <=> Indoleglycerol phosphate + CO2 + H2O (R03508, EC 4.1.1.48). Catalysed by indole-3-glycerol phosphate synthase: trpC (N2599_08355).
5) Indoleglycerol phosphate <=> L-Tryptophan. L-Serine + Indoleglycerol phosphate <=> L-Tryptophan + D-Glyceraldehyde 3-phosphate + H2O (R02722, EC 4.2.1.20). Catalysed by tryptophan synthase alpha chain: trpA (N2599_18160); tryptophan synthase beta chain: trpB (N2599_18155).

Glyoxylate cycle (module M00012, complete in this genome):
1) Acetyl-CoA + Oxaloacetate <=> Citrate. Citrate + CoA <=> Acetyl-CoA + H2O + Oxaloacetate (R00351, EC 2.3.3.1). Catalysed by citrate synthase: N2599_08310, N2599_08315, gltA (N2599_09105).
2) Citrate <=> cis-Aconitate. Citrate <=> cis-Aconitate + H2O (R01325, EC 4.2.1.3). Catalysed by aconitate hydratase: acnA (N2599_16860).
3) cis-Aconitate <=> Isocitrate. Isocitrate <=> cis-Aconitate + H2O (R01900, EC 4.2.1.3). Catalysed by aconitate hydratase: acnA.
4) Isocitrate <=> Glyoxylate. Isocitrate <=> Succinate + Glyoxylate (R00479, EC 4.1.3.1). Catalysed by isocitrate/methylisocitrate lyase: aceA (N2599_01625).
5) Acetyl-CoA + Glyoxylate <=> (S)-Malate. (S)-Malate + CoA <=> Acetyl-CoA + H2O + Glyoxylate (R00472, EC 2.3.3.9). Catalysed by malate synthase: N2599_18310.
6) (S)-Malate <=> Oxaloacetate. (S)-Malate + NAD+ <=> Oxaloacetate + NADH + H+ (R00342, EC 1.1.1.37). Catalysed by malate dehydrogenase: mdh (N2599_16625).

Threonine biosynthesis, aspartate => homoserine => threonine (module M00018, complete in this genome):
1) L-Aspartate <=> 4-Phospho-L-aspartate. ATP + L-Aspartate <=> ADP + 4-Phospho-L-aspartate (R00480, EC 2.7.2.4). Catalysed by aspartate kinase: N2599_15950, N2599_37040.
2) 4-Phospho-L-aspartate <=> L-Aspartate 4-semialdehyde. L-Aspartate 4-semialdehyde + Orthophosphate + NADP+ <=> 4-Phospho-L-aspartate + NADPH + H+ (R02291, EC 1.2.1.11). Catalysed by aspartate-semialdehyde dehydrogenase: N2599_17925, N2599_37045.
3) L-Aspartate 4-semialdehyde <=> L-Homoserine. L-Homoserine + NAD+ <=> L-Aspartate 4-semialdehyde + NADH + H+ (R01773, EC 1.1.1.3). Catalysed by homoserine dehydrogenase: N2599_09490. Alternatively: L-Homoserine + NADP+ <=> L-Aspartate 4-semialdehyde + NADPH + H+ (R01775, EC 1.1.1.3). Catalysed by homoserine dehydrogenase: N2599_09490.
4) L-Homoserine <=> O-Phospho-L-homoserine. ATP + L-Homoserine <=> ADP + O-Phospho-L-homoserine (R01771, EC 2.7.1.39). Catalysed by homoserine kinase type II: N2599_02695.
5) O-Phospho-L-homoserine <=> L-Threonine. O-Phospho-L-homoserine + H2O <=> L-Threonine + Orthophosphate (R01466, EC 4.2.3.1). Catalysed by threonine synthase: thrC (N2599_02815).

Trehalose biosynthesis, D-glucose-1P => trehalose (module M00565, complete in this genome):
1) D-Glucose 1-phosphate <=> ADP-glucose. ATP + D-Glucose 1-phosphate <=> Diphosphate + ADP-glucose (R00948, EC 2.7.7.27). Catalysed by glucose-1-phosphate adenylyltransferase: glgC (N2599_14975).
2) ADP-glucose <=> Amylose. ADP-glucose + Amylose <=> ADP + Amylose (R02421, EC 2.4.1.21). Catalysed by starch synthase: glgA (N2599_14980).
3) Amylose <=> Starch (R02110, EC 2.4.1.18). Catalysed by 1,4-alpha-glucan branching enzyme: glgB (N2599_14970), glgB (N2599_23335).
4) Starch <=> Maltodextrin. Starch + n H2O <=> (n+1) Maltodextrin (R11261, EC 3.2.1.68). Catalysed by isoamylase: glgX (N2599_23545).
5) Maltodextrin <=> 1-alpha-D-[(1->4)-alpha-D-Glucosyl](n-1)-alpha-D-glucopyranoside (R01824, EC 5.4.99.15). Catalysed by (1->4)-alpha-D-glucan 1-alpha-D-glucosylmutase: treY (N2599_26780).
6) 1-alpha-D-[(1->4)-alpha-D-Glucosyl](n-1)-alpha-D-glucopyranoside <=> alpha,alpha-Trehalose. 1-alpha-D-[(1->4)-alpha-D-Glucosyl](n-1)-alpha-D-glucopyranoside + H2O <=> alpha,alpha-Trehalose + Maltodextrin (R11256, EC 3.2.1.141). Catalysed by maltooligosyltrehalose trehalohydrolase: treZ (N2599_23945).

Leucine biosynthesis, 2-oxoisovalerate => 2-oxoisocaproate (module M00432, complete in this genome):
1) 3-Methyl-2-oxobutanoic acid + Acetyl-CoA <=> alpha-Isopropylmalate. alpha-Isopropylmalate + CoA <=> Acetyl-CoA + 3-Methyl-2-oxobutanoic acid + H2O (R01213, EC 2.3.3.13). Catalysed by 2-isopropylmalate synthase: cimA (N2599_04380), leuA (N2599_11755).
2) alpha-Isopropylmalate <=> (2R,3S)-3-Isopropylmalate. alpha-Isopropylmalate <=> 2-Isopropylmaleate + H2O (R03968, EC 4.2.1.33). Catalysed by 3-isopropylmalate/(R)-2-methylmalate dehydratase large subunit: leuC (N2599_16960); 3-isopropylmalate/(R)-2-methylmalate dehydratase small subunit: leuD (N2599_17840). Then: (2R,3S)-3-Isopropylmalate <=> 2-Isopropylmaleate + H2O (R04001, EC 4.2.1.33). Catalysed by 3-isopropylmalate/(R)-2-methylmalate dehydratase large subunit: leuC; 3-isopropylmalate/(R)-2-methylmalate dehydratase small subunit: leuD.
3) (2R,3S)-3-Isopropylmalate => 4-Methyl-2-oxopentanoate. (2R,3S)-3-Isopropylmalate + NAD+ <=> (2S)-2-Isopropyl-3-oxosuccinate + NADH + H+ (R04426, EC 1.1.1.85). Catalysed by 3-isopropylmalate dehydrogenase: leuB (N2599_17845). Then: 4-Methyl-2-oxopentanoate + CO2 <=> (2S)-2-Isopropyl-3-oxosuccinate (R01652). Non-enzymatic.

dTDP-L-Rha biosynthesis, Glc-1P => dTDP-L-Rha (module M00793, complete in this genome):
1) D-Glucose 1-phosphate <=> dTDP-glucose. dTTP + D-Glucose 1-phosphate <=> Diphosphate + dTDP-glucose (R02328, EC 2.7.7.24). Catalysed by glucose-1-phosphate thymidylyltransferase: rfbA (N2599_09480).
2) dTDP-glucose <=> dTDP-4-oxo-6-deoxy-D-glucose. dTDP-glucose <=> dTDP-4-oxo-6-deoxy-D-glucose + H2O (R06513, EC 4.2.1.46). Catalysed by dTDP-glucose 4,6-dehydratase: rfbB (N2599_09470).
3) dTDP-4-oxo-6-deoxy-D-glucose <=> dTDP-4-dehydro-beta-L-rhamnose (R06514, EC 5.1.3.13). Catalysed by dTDP-4-dehydrorhamnose 3,5-epimerase: rfbC (N2599_09465), rfbC (N2599_25275).
4) dTDP-4-dehydro-beta-L-rhamnose <=> dTDP-L-rhamnose. dTDP-L-rhamnose + NADP+ <=> dTDP-4-dehydro-beta-L-rhamnose + NADPH + H+ (R02777, EC 1.1.1.133). Catalysed by dTDP-4-dehydrorhamnose reductase: rfbD (N2599_09475).

Cysteine biosynthesis, serine => cysteine (module M00021, complete in this genome):
1) L-Serine <=> O-Acetyl-L-serine. L-Serine + Acetyl-CoA <=> O-Acetyl-L-serine + CoA (R00586, EC 2.3.1.30). Catalysed by serine O-acetyltransferase: cysE (N2599_09245).
2) O-Acetyl-L-serine + Hydrogen sulfide <=> L-Cysteine. O-Acetyl-L-serine + Hydrogen sulfide <=> L-Cysteine + Acetate (R00897, EC 2.5.1.47). Catalysed by cysteine synthase: N2599_05930, cysK (N2599_20340).

Heme biosynthesis, plants and bacteria, glutamate => heme (module M00121, partly present):
1) L-Glutamate <=> L-Glutamyl-tRNA(Glu). tRNA(Glu) + L-Glutamate + ATP <=> L-Glutamyl-tRNA(Glu) + Diphosphate + AMP (R05578, EC 6.1.1.17). Catalysed by glutamyl-tRNA synthetase: gltX (N2599_15355).
2) L-Glutamyl-tRNA(Glu) <=> (S)-4-Amino-5-oxopentanoate. Reaction R04109. No gene is listed for this step.
3) (S)-4-Amino-5-oxopentanoate <=> 5-Aminolevulinate. 5-Aminolevulinate <=> (S)-4-Amino-5-oxopentanoate (R02272, EC 5.4.3.8). Catalysed by glutamate-1-semialdehyde 2,1-aminomutase: N2599_25245.
4) 5-Aminolevulinate <=> Porphobilinogen. 2 5-Aminolevulinate <=> Porphobilinogen + 2 H2O (R00036, EC 4.2.1.24). Catalysed by porphobilinogen synthase: hemB (N2599_10975).
5) Porphobilinogen <=> Hydroxymethylbilane. 4 Porphobilinogen + H2O <=> Hydroxymethylbilane + 4 Ammonia (R00084, EC 2.5.1.61). Catalysed by hydroxymethylbilane synthase: hemC (N2599_16690).
6) Hydroxymethylbilane <=> Uroporphyrinogen III. Hydroxymethylbilane <=> Uroporphyrinogen III + H2O (R03165, EC 4.2.1.75). Catalysed by uroporphyrinogen-III synthase: N2599_16695.
7) Uroporphyrinogen III <=> Coproporphyrinogen III. Uroporphyrinogen III <=> Coproporphyrinogen III + 4 CO2 (R03197, EC 4.1.1.37). Catalysed by uroporphyrinogen decarboxylase: hemE (N2599_18060).
8) Coproporphyrinogen III <=> Protoporphyrinogen IX. Coproporphyrinogen III + Oxygen <=> Protoporphyrinogen IX + 2 CO2 + 2 H2O (R03220, EC 1.3.3.3). Catalysed by coproporphyrinogen III oxidase: hemF (N2599_11650). Alternatively: Coproporphyrinogen III + 2 S-Adenosyl-L-methionine <=> Protoporphyrinogen IX + 2 CO2 + 2 L-Methionine + 2 5'-Deoxyadenosine (R06895, EC 1.3.98.3). Catalysed by oxygen-independent coproporphyrinogen III oxidase: hemN (N2599_26360).
9) Protoporphyrinogen IX => Protoporphyrin. Protoporphyrinogen IX + 3 Acceptor <=> Protoporphyrin + 3 Reduced acceptor (R12605, EC 1.3.99.-). Catalysed by protoporphyrinogen IX oxidase: hemJ (N2599_18055).
10) Protoporphyrin <=> Heme. Protoporphyrin + Fe2+ <=> Heme + 2 H+ (R00310, EC 4.98.1.1). Catalysed by protoporphyrin/coproporphyrin ferrochelatase: hemH (N2599_14745).

Riboflavin biosynthesis, plants and bacteria, GTP => riboflavin/FMN/FAD (module M00125, partly present):
1) GTP <=> 2,5-Diamino-6-(5-phospho-D-ribosylamino)pyrimidin-4(3H)-one. GTP + 4 H2O <=> Formate + 2,5-Diamino-6-(5-phospho-D-ribosylamino)pyrimidin-4(3H)-one + 2 Orthophosphate (R00425, EC 3.5.4.25). Catalysed by 3,4-dihydroxy 2-butanone 4-phosphate synthase / GTP cyclohydrolase II: ribB (N2599_02560).
2) 2,5-Diamino-6-(5-phospho-D-ribosylamino)pyrimidin-4(3H)-one <=> 5-Amino-6-(5'-phosphoribosylamino)uracil. 2,5-Diamino-6-(5-phospho-D-ribosylamino)pyrimidin-4(3H)-one + H2O <=> 5-Amino-6-(5'-phosphoribosylamino)uracil + Ammonia (R03459, EC 3.5.4.26). Catalysed by diaminohydroxyphosphoribosylaminopyrimidine deaminase / 5-amino-6-(5-phosphoribosylamino)uracil reductase: ribD (N2599_10945).
3) 5-Amino-6-(5'-phosphoribosylamino)uracil <=> 5-Amino-6-(5'-phospho-D-ribitylamino)uracil. 5-Amino-6-(5'-phospho-D-ribitylamino)uracil + NADP+ <=> 5-Amino-6-(5'-phosphoribosylamino)uracil + NADPH + H+ (R03458, EC 1.1.1.193). Catalysed by diaminohydroxyphosphoribosylaminopyrimidine deaminase / 5-amino-6-(5-phosphoribosylamino)uracil reductase: ribD.
4) 5-Amino-6-(5'-phospho-D-ribitylamino)uracil <=> 5-Amino-6-(1-D-ribitylamino)uracil. Reaction R07280. No gene is listed for this step.
5) New starting compound: D-Ribulose 5-phosphate <=> L-3,4-Dihydroxybutan-2-one 4-phosphate. D-Ribulose 5-phosphate <=> L-3,4-Dihydroxybutan-2-one 4-phosphate + Formate (R07281, EC 4.1.99.12). Catalysed by 3,4-dihydroxy 2-butanone 4-phosphate synthase: ribB (N2599_31820); 3,4-dihydroxy 2-butanone 4-phosphate synthase / GTP cyclohydrolase II: ribB.
6) 5-Amino-6-(1-D-ribitylamino)uracil + L-3,4-Dihydroxybutan-2-one 4-phosphate <=> 6,7-Dimethyl-8-(D-ribityl)lumazine. 5-Amino-6-(1-D-ribitylamino)uracil + L-3,4-Dihydroxybutan-2-one 4-phosphate <=> 6,7-Dimethyl-8-(D-ribityl)lumazine + 2 H2O + Orthophosphate (R04457, EC 2.5.1.78). Catalysed by 6,7-dimethyl-8-ribityllumazine synthase: ribH (N2599_10920).
7) 6,7-Dimethyl-8-(D-ribityl)lumazine <=> Riboflavin. 2 6,7-Dimethyl-8-(D-ribityl)lumazine <=> Riboflavin + 5-Amino-6-(1-D-ribitylamino)uracil (R00066, EC 2.5.1.9). Catalysed by riboflavin synthase: N2599_10940.
8) Riboflavin <=> FMN. ATP + Riboflavin <=> ADP + FMN (R00549, EC 2.7.1.26). Catalysed by riboflavin kinase / FMN adenylyltransferase: N2599_02105.
9) FMN <=> FAD. ATP + FMN <=> Diphosphate + FAD (R00161, EC 2.7.7.2). Catalysed by riboflavin kinase / FMN adenylyltransferase: N2599_02105.

C5 isoprenoid biosynthesis, non-mevalonate pathway (module M00096, partly present):
1) D-Glyceraldehyde 3-phosphate + Pyruvate <=> 1-Deoxy-D-xylulose 5-phosphate. Pyruvate + D-Glyceraldehyde 3-phosphate <=> 1-Deoxy-D-xylulose 5-phosphate + CO2 (R05636, EC 2.2.1.7). Catalysed by 1-deoxy-D-xylulose-5-phosphate synthase: dxs (N2599_02505).
2) 1-Deoxy-D-xylulose 5-phosphate <=> 2-C-Methyl-D-erythritol 4-phosphate. 2-C-Methyl-D-erythritol 4-phosphate + NADP+ <=> 1-Deoxy-D-xylulose 5-phosphate + NADPH + H+ (R05688, EC 1.1.1.267). Catalysed by 1-deoxy-D-xylulose-5-phosphate reductoisomerase: dxr (N2599_16395).
3) 2-C-Methyl-D-erythritol 4-phosphate <=> 4-(Cytidine 5'-diphospho)-2-C-methyl-D-erythritol. 2-C-Methyl-D-erythritol 4-phosphate + CTP <=> 4-(Cytidine 5'-diphospho)-2-C-methyl-D-erythritol + Diphosphate (R05633, EC 2.7.7.60). Catalysed by 2-C-methyl-D-erythritol 4-phosphate cytidylyltransferase / 2-C-methyl-D-erythritol 2,4-cyclodiphosphate synthase: N2599_09000.
4) 4-(Cytidine 5'-diphospho)-2-C-methyl-D-erythritol <=> 2-Phospho-4-(cytidine 5'-diphospho)-2-C-methyl-D-erythritol. 4-(Cytidine 5'-diphospho)-2-C-methyl-D-erythritol + ATP <=> 2-Phospho-4-(cytidine 5'-diphospho)-2-C-methyl-D-erythritol + ADP (R05634, EC 2.7.1.148). Catalysed by 4-diphosphocytidyl-2-C-methyl-D-erythritol kinase: N2599_02320.
5) 2-Phospho-4-(cytidine 5'-diphospho)-2-C-methyl-D-erythritol <=> 2-C-Methyl-D-erythritol 2,4-cyclodiphosphate. 2-Phospho-4-(cytidine 5'-diphospho)-2-C-methyl-D-erythritol <=> 2-C-Methyl-D-erythritol 2,4-cyclodiphosphate + CMP (R05637, EC 4.6.1.12). Catalysed by 2-C-methyl-D-erythritol 4-phosphate cytidylyltransferase / 2-C-methyl-D-erythritol 2,4-cyclodiphosphate synthase: N2599_09000.
6) 2-C-Methyl-D-erythritol 2,4-cyclodiphosphate <=> 1-Hydroxy-2-methyl-2-butenyl 4-diphosphate. 2-C-Methyl-D-erythritol 2,4-cyclodiphosphate + 2 Reduced ferredoxin <=> 1-Hydroxy-2-methyl-2-butenyl 4-diphosphate + H2O + 2 Oxidized ferredoxin (R08689, EC 1.17.7.1). Catalysed by (E)-4-hydroxy-3-methylbut-2-enyl-diphosphate synthase: ispG (N2599_17375). Alternatively: 1-Hydroxy-2-methyl-2-butenyl 4-diphosphate + H2O + Oxidized flavodoxin <=> 2-C-Methyl-D-erythritol 2,4-cyclodiphosphate + Reduced flavodoxin (R10859, EC 1.17.7.3). Catalysed by (E)-4-hydroxy-3-methylbut-2-enyl-diphosphate synthase: ispG.
7) 1-Hydroxy-2-methyl-2-butenyl 4-diphosphate <=> Isopentenyl diphosphate. 1-Hydroxy-2-methyl-2-butenyl 4-diphosphate + 2 Reduced ferredoxin + 2 H+ <=> Isopentenyl diphosphate + 2 Oxidized ferredoxin + H2O (R05884, EC 1.17.7.4). Catalysed by 4-hydroxy-3-methylbut-2-en-1-yl diphosphate reductase: ispH (N2599_02690).
8) Isopentenyl diphosphate <=> Dimethylallyl diphosphate. Reaction R01123. No gene is listed for this step.

Lysine biosynthesis, DAP aminotransferase pathway, aspartate => lysine (module M00527, partly present):
1) L-Aspartate <=> 4-Phospho-L-aspartate. Reaction R00480 (N2599_15950, N2599_37040), as in step 1 of module M00018.
2) 4-Phospho-L-aspartate <=> L-Aspartate 4-semialdehyde. Reaction R02291 (N2599_17925, N2599_37045), as in step 2 of module M00018.
3) L-Aspartate 4-semialdehyde <=> (2S,4S)-4-Hydroxy-2,3,4,5-tetrahydrodipicolinate. L-Aspartate 4-semialdehyde + Pyruvate <=> (2S,4S)-4-Hydroxy-2,3,4,5-tetrahydrodipicolinate + H2O (R10147, EC 4.3.3.7). Catalysed by 4-hydroxy-tetrahydrodipicolinate synthase: dapA (N2599_04180), N2599_13435, N2599_21155, N2599_21615, dapA (N2599_22400), N2599_22775, N2599_22805, N2599_24355, N2599_27495, N2599_31480, N2599_35605.
4) (2S,4S)-4-Hydroxy-2,3,4,5-tetrahydrodipicolinate <=> 2,3,4,5-Tetrahydrodipicolinate. 2,3,4,5-Tetrahydrodipicolinate + NAD+ + H2O <=> (2S,4S)-4-Hydroxy-2,3,4,5-tetrahydrodipicolinate + NADH + H+ (R04198, EC 1.17.1.8). Catalysed by 4-hydroxy-tetrahydrodipicolinate reductase: dapB (N2599_19205). Alternatively: 2,3,4,5-Tetrahydrodipicolinate + NADP+ + H2O <=> (2S,4S)-4-Hydroxy-2,3,4,5-tetrahydrodipicolinate + NADPH + H+ (R04199, EC 1.17.1.8). Catalysed by 4-hydroxy-tetrahydrodipicolinate reductase: dapB.
5) 2,3,4,5-Tetrahydrodipicolinate <=> LL-2,6-Diaminoheptanedioate. Reaction R07613. No gene is listed for this step.
6) LL-2,6-Diaminoheptanedioate <=> meso-2,6-Diaminoheptanedioate (R02735, EC 5.1.1.7). Catalysed by diaminopimelate epimerase: dapF (N2599_16910), dapF (N2599_36965), dapF (N2599_37480).
7) meso-2,6-Diaminoheptanedioate <=> L-Lysine. meso-2,6-Diaminoheptanedioate <=> L-Lysine + CO2 (R00451, EC 4.1.1.20). Catalysed by diaminopimelate decarboxylase: lysA (N2599_16165), lysA (N2599_37475).

Siroheme biosynthesis, glutamyl-tRNA => siroheme (module M00846, partly present):
1) L-Glutamyl-tRNA(Glu) <=> (S)-4-Amino-5-oxopentanoate. Reaction R04109. No gene is listed for this step.
2) (S)-4-Amino-5-oxopentanoate <=> 5-Aminolevulinate. Reaction R02272 (N2599_25245), as in step 3 of module M00121.
3) 5-Aminolevulinate <=> Porphobilinogen. Reaction R00036 (hemB), as in step 4 of module M00121.
4) Porphobilinogen <=> Hydroxymethylbilane. Reaction R00084 (hemC), as in step 5 of module M00121.
5) Hydroxymethylbilane <=> Uroporphyrinogen III. Reaction R03165 (N2599_16695), as in step 6 of module M00121.
6) Uroporphyrinogen III <=> Precorrin 2. 2 S-Adenosyl-L-methionine + Uroporphyrinogen III <=> 2 S-Adenosyl-L-homocysteine + Precorrin 2 (R03194, EC 2.1.1.107). Catalysed by uroporphyrin-III C-methyltransferase / precorrin-2 dehydrogenase / sirohydrochlorin ferrochelatase: cysG (N2599_08945), cysG (N2599_27920); uroporphyrin-III C-methyltransferase: cobA (N2599_06695).
7) Precorrin 2 <=> Sirohydrochlorin. Precorrin 2 + NAD+ <=> Sirohydrochlorin + NADH + H+ (R03947, EC 1.3.1.76). Catalysed by uroporphyrin-III C-methyltransferase / precorrin-2 dehydrogenase / sirohydrochlorin ferrochelatase: cysG.
8) Sirohydrochlorin <=> Siroheme. Siroheme + 2 H+ <=> Fe2+ + Sirohydrochlorin (R02864, EC 4.99.1.4). Catalysed by uroporphyrin-III C-methyltransferase / precorrin-2 dehydrogenase / sirohydrochlorin ferrochelatase: cysG.

Ubiquinone biosynthesis, O2-independent, prokaryotes, chorismate (+ polyprenyl-PP) => ubiquinol (module M00989, partly present):
1) Chorismate <=> 4-Hydroxybenzoate. Reaction R01302. No gene is listed for this step.
2) 4-Hydroxybenzoate + all-trans-Polyprenyl diphosphate <=> 4-Hydroxy-3-polyprenylbenzoate. all-trans-Polyprenyl diphosphate + 4-Hydroxybenzoate <=> 4-Hydroxy-3-polyprenylbenzoate + Diphosphate (R05000, EC 2.5.1.39). Catalysed by 4-hydroxybenzoate polyprenyltransferase: ubiA (N2599_02430).
3) 4-Hydroxy-3-polyprenylbenzoate <=> 2-Polyprenylphenol. 2-Polyprenylphenol + CO2 <=> 4-Hydroxy-3-polyprenylbenzoate (R04985, EC 4.1.1.98). Catalysed by 4-hydroxy-3-polyprenylbenzoate decarboxylase: N2599_26440; flavin prenyltransferase: N2599_26435.
4) 2-Polyprenylphenol <=> 2-Polyprenyl-6-hydroxyphenol. 2-Polyprenylphenol + Prephenate + Acceptor <=> 2-Polyprenyl-6-hydroxyphenol + Phenylpyruvate + CO2 + Reduced acceptor (R13439, EC 1.97.1.15). Catalysed by 2-(all-trans-polyprenyl)phenol 6-hydroxylase (prephenate) UbiU: N2599_26450; 2-(all-trans-polyprenyl)phenol 6-hydroxylase (prephenate) UbiV: N2599_26455.
5) 2-Polyprenyl-6-hydroxyphenol <=> 2-Polyprenyl-6-methoxyphenol. 2-Polyprenyl-6-hydroxyphenol + S-Adenosyl-L-methionine <=> 2-Polyprenyl-6-methoxyphenol + S-Adenosyl-L-homocysteine (R08769, EC 2.1.1.222). Catalysed by 2-polyprenyl-6-hydroxyphenyl methylase / 3-demethylubiquinone-9 3-methyltransferase: ubiG (N2599_15975).
6) 2-Polyprenyl-6-methoxyphenol <=> 2-Methoxy-6-all-trans-polyprenyl-1,4-benzoquinol. 2-Polyprenyl-6-methoxyphenol + Prephenate + Acceptor <=> 2-Methoxy-6-all-trans-polyprenyl-1,4-benzoquinol + Phenylpyruvate + CO2 + Reduced acceptor (R13440, EC 1.97.1.15). Catalysed by 2-(all-trans-polyprenyl)phenol 6-hydroxylase (prephenate) UbiU: N2599_26450; 2-(all-trans-polyprenyl)phenol 6-hydroxylase (prephenate) UbiV: N2599_26455.
7) 2-Methoxy-6-all-trans-polyprenyl-1,4-benzoquinol <=> 5-Methoxy-2-methyl-3-(all-trans-polyprenyl)benzene-1,4-diol. S-Adenosyl-L-methionine + 2-Methoxy-6-all-trans-polyprenyl-1,4-benzoquinol <=> S-Adenosyl-L-homocysteine + 5-Methoxy-2-methyl-3-(all-trans-polyprenyl)benzene-1,4-diol (R09737, EC 2.1.1.201). Catalysed by demethylmenaquinone methyltransferase / 2-methoxy-6-polyprenyl-1,4-benzoquinol methylase: ubiE (N2599_20535).
